GALACTOSE METABOLISM in an organism or community that the file does not name
Subsystem of reduced_model_S28 (LewisLabUCSD/iCHO3K), a genome-scale metabolic model of an organism or community that the file does not name. It holds 11 reactions and 18 genes.

- h2o + lactose <=> d-glucose + d-galactose in the cytosol. GapFill-R01100, encoded by Lct.
- atp c10h12n5o13p3 + d-galactose => H+ + adp c10h12n5o10p2 + alpha-d-galactose 1-phosphate in the cytosol. galactokinase, encoded by Galk1 or Galk2.
- h2o + udpgalactose <=> 2 H+ + ump c9h11n2o9p + alpha-d-galactose 1-phosphate in the cytosol. BiGGRxn67, encoded by Nudt14.
- H+ + Uridine 5'-triphosphate + alpha-d-galactose 1-phosphate <=> diphosphate + udpgalactose in the cytosol. BiGGRxn35 (EC 2.7.7.10, 2.7.7.64), encoded by Galt.
- udpglucose <=> udpgalactose in the cytosol. UDPglucose 4-epimerase (EC 5.1.3.2), encoded by Gale or LOC100759306.
- udpglucose + alpha-d-galactose 1-phosphate <=> d-glucose 1-phosphate + udpgalactose in the cytosol. UDPglucose--hexose-1-phosphate uridylyltransferase (EC 2.7.7.12), encoded by Galt.
- H+ + Uridine 5'-triphosphate + d-glucose 1-phosphate <=> diphosphate + udpglucose in the cytosol. UTP-glucose-1-phosphate uridylyltransferase, encoded by Ugp2.
- H+ + NADPH + d-galactose <=> NADP+ + galactitol in the cytosol. D-Galactose:NADP+ 1-oxidoreductase (EC 1.1.1.21), encoded by Akr1b1 or Akr1b8 or Akr1a1.
- h2o + lactose c12h22o11 => d-galactose + d-glucose in the extracellular space. b-galactosidase, extracellular (EC 3.2.1.108, 3.2.1.23), encoded by Lct or Glb1.
- h2o + lactose => d-galactose + d-glucose in the lysosome. b-galactosidase,lysosomal (EC 3.2.1.108, 3.2.1.23), encoded by (Ctsa and Glb1 and Galns and Neu1) or (Ctsa and Glb1).
- udpgalactose + d-glucose => H+ + udp c9h11n2o12p2 + lactose c12h22o11 in the Golgi apparatus. UDPgalactose:D-glucose 4-beta-D-galactosyltransferase, Golgi apparatus (EC 2.4.1.22), encoded by (B4galt1 and Lalba) or (B4galt2 and Lalba).